De Novo Triacylglycerol Biosynthesis TG(21:0/19:0/i-21:0) (SMP0160837)

Organism: Bos taurus
Category: Metabolite Pathway / Metabolic
Propagated by homology from SMP0035447

Summary:
A triglyceride (TG, triacylglycerol, TAG, or triacylglyceride) is an ester derived from glycerol and three fatty acids. Triglycerides are the main constituents of body fat in humans and other animals, as well as vegetable fat. They are also present in the blood to enable the bidirectional transference of adipose fat and blood glucose from the liver, and are a major component of human skin oils. (Wikipedia) De novo biosynthesis of triglycerides is also known as the phosphatidic acid pathway, and it is mainly associated with the liver and adipose tissue. All membrane-localized enzymes are coloured dark green in the image. First, dihydroxyacetone phosphate (or glycerone phosphate) from glycolysis is used by the cytosolic enzyme glycerol-3-phosphate dehydrogenase [NAD(+)] to synthesize sn-glycerol 3-phosphate. Second, the mitochondrial outer membrane enzyme glycerol-3-phosphate acyltransferase esterifies an acyl-group to the sn-1 position of sn-glycerol 3-phosphate to form 1-acyl-sn-glycerol 3-phosphate (lysophosphatidic acid or LPA). The next three steps are localized to the endoplasmic reticulum membrane. The enzyme 1-acyl-sn-glycerol-3-phosphate acyltransferase converts LPA into phosphatidic acid (1,2-diacyl-sn-glycerol 3-phosphate) by esterifying an acyl-group to the sn-2 position of the glycerol backbone. Next, magnesium-dependent phosphatidate phosphatase catalyzes the conversion of phosphatidic acid into diacylglycerol. Last, the enzyme diacylglycerol O-acyltransferase synthesizes triacylglycerol from diacylglycerol and a fatty acyl-CoA.

Reactions among these elements:
1. Dihydroxyacetone phosphate + NADH => Glycerol 3-phosphate + NAD; enzyme: Glycerol-3-phosphate dehydrogenase [NAD(+)], cytoplasmic (GPD1)
2. Heneicosanoyl-CoA + Glycerol 3-phosphate => Coenzyme A + LysoPA(21:0/0:0); enzyme: Glycerol-3-phosphate acyltransferase (GNPAT)
3. LysoPA(21:0/0:0) + Nonadecanoyl-CoA => Coenzyme A + PA(21:0/19:0); enzyme: 1-Acyl-sn-glycerol-3-phosphate acyltransferase
4. PA(21:0/19:0) + Water => DG(21:0/19:0/0:0) + Phosphate; enzyme: Phosphatidate phosphatase
5. DG(21:0/19:0/0:0) + Isoheneicosanoyl-CoA => TG(21:0/19:0/i-21:0) + Coenzyme A; enzyme: Diacylglycerol O-acyltransferase

Proteins:
Glycerol-3-phosphate dehydrogenase [NAD(+)], cytoplasmic (GPD1, Q5EA88)

Metabolites:
Coenzyme A; DG(21:0/19:0/0:0); Dihydroxyacetone phosphate; Glycerol 3-phosphate; Heneicosanoyl-CoA; Hydrogen Ion; Isoheneicosanoyl-CoA; LysoPA(21:0/0:0); NAD; NADH; Nonadecanoyl-CoA; PA(21:0/19:0); Phosphate; TG(21:0/19:0/i-21:0); Water

References:
PMID 16305752, PMID 16276094, PMID 11860120, PMID 19393038, PMID 11827942, PMID 12077321